Biosynthesis of secondary metabolites - Vibrio fluvialis (part 2 of 3)
KEGG pathway vfl01110
Organism: Vibrio fluvialis (Prokaryotes > Bacteria > other Gammaproteobacteria > Vibrio)
Projected from a reference pathway through KEGG orthologs, so not all of it need apply to this organism.
Only part of this genome's gene assignments is listed here.

C5 isoprenoid biosynthesis, non-mevalonate pathway (module M00096, partly present)
6) 2-C-Methyl-D-erythritol 2,4-cyclodiphosphate <=> 1-Hydroxy-2-methyl-2-butenyl 4-diphosphate. 2-C-Methyl-D-erythritol 2,4-cyclodiphosphate + 2 Reduced ferredoxin <=> 1-Hydroxy-2-methyl-2-butenyl 4-diphosphate + H2O + 2 Oxidized ferredoxin (R08689, EC 1.17.7.1). Catalysed by (E)-4-hydroxy-3-methylbut-2-enyl-diphosphate synthase: AL536_17100. Alternatively: 1-Hydroxy-2-methyl-2-butenyl 4-diphosphate + H2O + Oxidized flavodoxin <=> 2-C-Methyl-D-erythritol 2,4-cyclodiphosphate + Reduced flavodoxin (R10859, EC 1.17.7.3). Catalysed by (E)-4-hydroxy-3-methylbut-2-enyl-diphosphate synthase: AL536_17100.
7) 1-Hydroxy-2-methyl-2-butenyl 4-diphosphate <=> Isopentenyl diphosphate. 1-Hydroxy-2-methyl-2-butenyl 4-diphosphate + 2 Reduced ferredoxin + 2 H+ <=> Isopentenyl diphosphate + 2 Oxidized ferredoxin + H2O (R05884, EC 1.17.7.4). Catalysed by 4-hydroxy-3-methylbut-2-en-1-yl diphosphate reductase: AL536_08705.
8) Isopentenyl diphosphate <=> Dimethylallyl diphosphate. Reaction R01123.

Lysine biosynthesis, DAP aminotransferase pathway, aspartate => lysine (module M00527, partly present)
1) L-Aspartate <=> 4-Phospho-L-aspartate. Reaction R00480 (AL536_01505, AL536_18105, AL536_18840, AL536_17680, metL), as in step 1 of module M00018.
2) 4-Phospho-L-aspartate <=> L-Aspartate 4-semialdehyde. Reaction R02291 (AL536_09940, asd), as in step 2 of module M00018.
3) L-Aspartate 4-semialdehyde <=> (2S,4S)-4-Hydroxy-2,3,4,5-tetrahydrodipicolinate. L-Aspartate 4-semialdehyde + Pyruvate <=> (2S,4S)-4-Hydroxy-2,3,4,5-tetrahydrodipicolinate + H2O (R10147, EC 4.3.3.7). Catalysed by 4-hydroxy-tetrahydrodipicolinate synthase: AL536_09685, AL536_12415.
4) (2S,4S)-4-Hydroxy-2,3,4,5-tetrahydrodipicolinate <=> 2,3,4,5-Tetrahydrodipicolinate. 2,3,4,5-Tetrahydrodipicolinate + NAD+ + H2O <=> (2S,4S)-4-Hydroxy-2,3,4,5-tetrahydrodipicolinate + NADH + H+ (R04198, EC 1.17.1.8). Catalysed by 4-hydroxy-tetrahydrodipicolinate reductase: AL536_17805. Alternatively: 2,3,4,5-Tetrahydrodipicolinate + NADP+ + H2O <=> (2S,4S)-4-Hydroxy-2,3,4,5-tetrahydrodipicolinate + NADPH + H+ (R04199, EC 1.17.1.8). Catalysed by 4-hydroxy-tetrahydrodipicolinate reductase: AL536_17805.
5) 2,3,4,5-Tetrahydrodipicolinate <=> LL-2,6-Diaminoheptanedioate. Reaction R07613.
6) LL-2,6-Diaminoheptanedioate <=> meso-2,6-Diaminoheptanedioate (R02735, EC 5.1.1.7). Catalysed by diaminopimelate epimerase: AL536_20775.
7) meso-2,6-Diaminoheptanedioate <=> L-Lysine. meso-2,6-Diaminoheptanedioate <=> L-Lysine + CO2 (R00451, EC 4.1.1.20). Catalysed by diaminopimelate decarboxylase: lysA (AL536_20770).

Siroheme biosynthesis, glutamyl-tRNA => siroheme (module M00846, partly present)
1) L-Glutamyl-tRNA(Glu) <=> (S)-4-Amino-5-oxopentanoate. Reaction R04109 (AL536_09590), as in step 2 of module M00121.
2) (S)-4-Amino-5-oxopentanoate <=> 5-Aminolevulinate. Reaction R02272 (hemL), as in step 3 of module M00121.
3) 5-Aminolevulinate <=> Porphobilinogen. Reaction R00036 (AL536_01540, AL536_20690), as in step 4 of module M00121.
4) Porphobilinogen <=> Hydroxymethylbilane. Reaction R00084 (AL536_20750), as in step 5 of module M00121.
5) Hydroxymethylbilane <=> Uroporphyrinogen III. Reaction R03165 (AL536_20745), as in step 6 of module M00121.
6) Uroporphyrinogen III <=> Precorrin 2. 2 S-Adenosyl-L-methionine + Uroporphyrinogen III <=> 2 S-Adenosyl-L-homocysteine + Precorrin 2 (R03194, EC 2.1.1.107). Catalysed by uroporphyrin-III C-methyltransferase: cobA (AL536_02340), cobA (AL536_11845), cobA (AL536_22165); uroporphyrin-III C-methyltransferase: AL536_20740.
7) Precorrin 2 <=> Sirohydrochlorin. Precorrin 2 + NAD+ <=> Sirohydrochlorin + NADH + H+ (R03947, EC 1.3.1.76). Catalysed by precorrin-2 dehydrogenase: AL536_13950.
8) Sirohydrochlorin <=> Siroheme. Reaction R02864.

Pantothenate biosynthesis, valine/L-aspartate => pantothenate (module M00119, partly present)
1) L-Valine <=> 3-Methyl-2-oxobutanoic acid. Reaction R01214 (AL536_20180), as in step 5 of module M00019.
2) 3-Methyl-2-oxobutanoic acid <=> 2-Dehydropantoate. 5,10-Methylenetetrahydrofolate + 3-Methyl-2-oxobutanoic acid + H2O <=> Tetrahydrofolate + 2-Dehydropantoate (R01226, EC 2.1.2.11). Catalysed by 3-methyl-2-oxobutanoate hydroxymethyltransferase: panB (AL536_08250).
3) 2-Dehydropantoate <=> (R)-Pantoate. (R)-Pantoate + NADP+ <=> 2-Dehydropantoate + NADPH + H+ (R02472, EC 1.1.1.169). Catalysed by 2-dehydropantoate 2-reductase: AL536_01755, AL536_17325.
4) New starting compound: L-Aspartate <=> beta-Alanine. L-Aspartate <=> beta-Alanine + CO2 (R00489, EC 4.1.1.11). Catalysed by aspartate 1-decarboxylase: panP (AL536_15020).
5) (R)-Pantoate + beta-Alanine <=> Pantothenate. ATP + (R)-Pantoate + beta-Alanine <=> AMP + Diphosphate + Pantothenate (R02473, EC 6.3.2.1). Catalysed by pantoate--beta-alanine ligase: AL536_08245.

Ornithine-ammonia cycle (module M00978, partly present)
1) Ammonia <=> L-Glutamine. ATP + L-Glutamate + Ammonia <=> ADP + Orthophosphate + L-Glutamine (R00253, EC 6.3.1.2). Catalysed by glutamine synthetase: glnA (AL536_21210).
2) L-Glutamine <=> Carbamoyl phosphate. 2 ATP + L-Glutamine + HCO3- + H2O <=> 2 ADP + Orthophosphate + L-Glutamate + Carbamoyl phosphate (R00575, EC 6.3.5.5). Catalysed by carbamoyl-phosphate synthase large subunit: carB (AL536_17795); carbamoyl-phosphate synthase small subunit: AL536_17800.
3) Carbamoyl phosphate <=> L-Citrulline. Carbamoyl phosphate + L-Ornithine <=> Orthophosphate + L-Citrulline (R01398, EC 2.1.3.3). Catalysed by ornithine carbamoyltransferase: AL536_07690, AL536_21480.
4) L-Citrulline <=> N-(L-Arginino)succinate. ATP + L-Citrulline + L-Aspartate <=> AMP + Diphosphate + N-(L-Arginino)succinate (R01954, EC 6.3.4.5). Catalysed by argininosuccinate synthase: AL536_21780.
5) N-(L-Arginino)succinate <=> L-Arginine. N-(L-Arginino)succinate <=> Fumarate + L-Arginine (R01086, EC 4.3.2.1). Catalysed by argininosuccinate lyase / amino-acid N-acetyltransferase: AL536_21785.
6) L-Arginine <=> CO2 + Ammonia. Reaction R13308.

Trehalose biosynthesis, D-glucose-1P => trehalose (module M00565, partly present)
1) D-Glucose 1-phosphate <=> ADP-glucose. ATP + D-Glucose 1-phosphate <=> Diphosphate + ADP-glucose (R00948, EC 2.7.7.27). Catalysed by glucose-1-phosphate adenylyltransferase: glgC (AL536_02910), glgC (AL536_05730), glgC (AL536_12095).
2) ADP-glucose <=> Amylose. ADP-glucose + Amylose <=> ADP + Amylose (R02421, EC 2.4.1.21). Catalysed by starch synthase: AL536_12100.
3) Amylose <=> Starch (R02110, EC 2.4.1.18). Catalysed by 1,4-alpha-glucan branching enzyme: AL536_07440.
4) Starch <=> Maltodextrin. Starch + n H2O <=> (n+1) Maltodextrin (R11261, EC 3.2.1.68). Catalysed by isoamylase: glgX (AL536_07290).
5) Maltodextrin <=> 1-alpha-D-[(1->4)-alpha-D-Glucosyl](n-1)-alpha-D-glucopyranoside. Reaction R01824.
6) 1-alpha-D-[(1->4)-alpha-D-Glucosyl](n-1)-alpha-D-glucopyranoside <=> alpha,alpha-Trehalose. Reaction R11256.

C10-C20 isoprenoid biosynthesis, bacteria (module M00364, partly present)
1) Dimethylallyl diphosphate + Isopentenyl diphosphate <=> Geranyl diphosphate. Dimethylallyl diphosphate + Isopentenyl diphosphate <=> Diphosphate + Geranyl diphosphate (R01658, EC 2.5.1.1). Catalysed by farnesyl diphosphate synthase: AL536_16630.
2) Geranyl diphosphate + Isopentenyl diphosphate <=> trans,trans-Farnesyl diphosphate. Geranyl diphosphate + Isopentenyl diphosphate <=> Diphosphate + trans,trans-Farnesyl diphosphate (R02003, EC 2.5.1.10). Catalysed by farnesyl diphosphate synthase: AL536_16630.
3) trans,trans-Farnesyl diphosphate + Isopentenyl diphosphate <=> Geranylgeranyl diphosphate. Reaction R02061.

Further reactions
  3-Oxo-OPC8-CoA <=> OPC6-CoA. OPC6-CoA + Acetyl-CoA <=> CoA + 3-Oxo-OPC8-CoA (R07891, EC 2.3.1.16). Catalysed by acetyl-CoA acyltransferase: fadI (AL536_15885), fadA (AL536_20395).
  3-Oxo-OPC6-CoA <=> OPC4-CoA. OPC4-CoA + Acetyl-CoA <=> CoA + 3-Oxo-OPC6-CoA (R07895, EC 2.3.1.16). Catalysed by acetyl-CoA acyltransferase: fadI, fadA.
  3-Oxo-OPC4-CoA <=> (+)-7-Isojasmonic acid CoA. (+)-7-Isojasmonic acid CoA + Acetyl-CoA <=> CoA + 3-Oxo-OPC4-CoA (R07899, EC 2.3.1.16). Catalysed by acetyl-CoA acyltransferase: fadI, fadA.
  Acetyl-CoA <=> Acetoacetyl-CoA. 2 Acetyl-CoA <=> CoA + Acetoacetyl-CoA (R00238, EC 2.3.1.16, 2.3.1.9). Catalysed by acetyl-CoA C-acetyltransferase: AL536_02950, AL536_05220; acetyl-CoA acyltransferase: fadI, fadA.
  (S)-3-Hydroxy-3-methylglutaryl-CoA <=> (R)-Mevalonate. (R)-Mevalonate + CoA + 2 NADP+ <=> (S)-3-Hydroxy-3-methylglutaryl-CoA + 2 NADPH + 2 H+ (R02082, EC 1.1.1.34). Catalysed by hydroxymethylglutaryl-CoA reductase (NADPH): AL536_02785.
  trans-Anhydromevalonate 5-phosphate <=> Isopentenyl phosphate. trans-Anhydromevalonate 5-phosphate <=> Isopentenyl phosphate + CO2 (R12895, EC 4.1.1.126). Catalysed by flavin prenyltransferase: AL536_22260.
  2-Phosphoglycolate <=> Glycolate. 2-Phosphoglycolate + H2O <=> Glycolate + Orthophosphate (R01334, EC 3.1.3.18). Catalysed by phosphoglycolate phosphatase: AL536_21860.
  Glyoxylate + L-Glutamate <=> 2-Oxoglutarate + Glycine. Glycine + 2-Oxoglutarate <=> Glyoxylate + L-Glutamate (R00372, EC 2.6.1.44). Catalysed by alanine-glyoxylate transaminase / serine-glyoxylate transaminase / serine-pyruvate transaminase: AL536_18835.
  Glycine <=> L-Serine. 5,10-Methylenetetrahydrofolate + Glycine + H2O <=> Tetrahydrofolate + L-Serine (R00945, EC 2.1.2.1). Catalysed by glycine hydroxymethyltransferase: glyA (AL536_01850), glyA (AL536_16475).
  L-Serine + Glyoxylate <=> Hydroxypyruvate + Glycine (R00588, EC 2.6.1.45). Catalysed by alanine-glyoxylate transaminase / serine-glyoxylate transaminase / serine-pyruvate transaminase: AL536_18835.
  Hydroxypyruvate <=> D-Glycerate. D-Glycerate + NAD+ <=> Hydroxypyruvate + NADH + H+ (R01388, EC 1.1.1.29, 1.1.1.81). Catalysed by glycerate dehydrogenase: AL536_07715; glyoxylate/hydroxypyruvate/2-ketogluconate reductase: AL536_05895.
  Hydroxypyruvate <=> D-Glycerate. D-Glycerate + NADP+ <=> Hydroxypyruvate + NADPH + H+ (R01392, EC 1.1.1.79, 1.1.1.81). Catalysed by glyoxylate/hydroxypyruvate/2-ketogluconate reductase: AL536_05895.
  Glycine <=> Ammonia. Glycine + Tetrahydrofolate + NAD+ <=> 5,10-Methylenetetrahydrofolate + Ammonia + CO2 + NADH + H+ (R01221, EC 1.4.1.27). Catalysed by glycine cleavage system P protein (glycine dehydrogenase): gcvP (AL536_01840); dihydrolipoyl dehydrogenase: lpdA (AL536_08215); glycine cleavage system T protein (aminomethyltransferase): gcvT (AL536_01860); glycine cleavage system H protein: gcvH (AL536_01845).
  D-Fructose 6-phosphate <=> D-Mannose 6-phosphate. D-Mannose 6-phosphate <=> D-Fructose 6-phosphate (R00772, EC 5.3.1.8). Catalysed by mannose-6-phosphate isomerase: manA (AL536_04770), manA (AL536_06095), manA (AL536_06560).
  D-Mannose 6-phosphate <=> D-Mannose 1-phosphate (R01818, EC 5.4.2.8). Catalysed by phosphomannomutase: AL536_00535, AL536_06120.
  Indoleglycerol phosphate <=> Indole. Indoleglycerol phosphate <=> Indole + D-Glyceraldehyde 3-phosphate (R02340, EC 4.2.1.20). Catalysed by tryptophan synthase alpha chain: AL536_14825; tryptophan synthase beta chain: trpB.
  L-Methionine <=> S-Adenosyl-L-methionine. Orthophosphate + Diphosphate + S-Adenosyl-L-methionine <=> ATP + L-Methionine + H2O (R00177, EC 2.5.1.6). Catalysed by S-adenosylmethionine synthetase: metK (AL536_18405).
  Prephenate <=> L-Arogenate. Oxaloacetate + L-Arogenate <=> L-Aspartate + Prephenate (R01731, EC 2.6.1.57). Catalysed by aromatic-amino-acid transaminase: AL536_10360, AL536_12850.
  L-Arogenate <=> L-Phenylalanine. L-Arogenate <=> L-Phenylalanine + H2O + CO2 (R00691, EC 4.2.1.51, 4.2.1.91). Catalysed by cyclohexadienyl dehydratase: AL536_20380; prephenate dehydratase: AL536_01525; chorismate mutase / prephenate dehydratase: pheA.
  3-Dehydroshikimate <=> 3,4-Dihydroxybenzoate. 3-Dehydroshikimate <=> 3,4-Dihydroxybenzoate + H2O (R01627, EC 4.2.1.118). Catalysed by 3-dehydroshikimate dehydratase: AL536_10340.
  L-Glutamate + L-Cysteine => gamma-L-Glutamyl-L-cysteine. ATP + L-Glutamate + L-Cysteine <=> ADP + Orthophosphate + gamma-L-Glutamyl-L-cysteine (R00894, EC 6.3.2.2). Catalysed by glutamate---cysteine ligase: AL536_18025.
  trans,trans-Farnesyl diphosphate <=> di-trans,poly-cis-Undecaprenyl diphosphate. trans,trans-Farnesyl diphosphate + 8 Isopentenyl diphosphate <=> di-trans,poly-cis-Undecaprenyl diphosphate + 8 Diphosphate (R06447, EC 2.5.1.31). Catalysed by undecaprenyl diphosphate synthase: AL536_09150.
  trans,trans-Farnesyl diphosphate <=> all-trans-Octaprenyl diphosphate. trans,trans-Farnesyl diphosphate + 5 Isopentenyl diphosphate <=> all-trans-Octaprenyl diphosphate + 5 Diphosphate (R09248, EC 2.5.1.90). Catalysed by octaprenyl-diphosphate synthase: AL536_18635.
  Acyl-carrier protein + Malonyl-CoA <=> Malonyl-[acyl-carrier protein]. Malonyl-CoA + Acyl-carrier protein <=> CoA + Malonyl-[acyl-carrier protein] (R01626, EC 2.3.1.39). Catalysed by [acyl-carrier-protein] S-malonyltransferase: fabD (AL536_10475).
  Acetyl-CoA <=> Malonyl-CoA. ATP + Acetyl-CoA + HCO3- <=> ADP + Orthophosphate + Malonyl-CoA (R00742, EC 6.4.1.2). Catalysed by acetyl-CoA carboxylase, biotin carboxylase subunit: accC (AL536_19450); acetyl-CoA carboxylase carboxyl transferase subunit alpha: AL536_09210; acetyl-CoA carboxylase carboxyl transferase subunit beta: AL536_05695, AL536_16190; acetyl-CoA carboxylase biotin carboxyl carrier protein: AL536_19445.
  Acetate <=> Acetyl-CoA. ATP + Acetate + CoA <=> AMP + Diphosphate + Acetyl-CoA (R00235, EC 6.2.1.1). Catalysed by acetyl-CoA synthetase: acs (AL536_19435).
  Propanoyl-CoA + Acetyl-CoA <=> 2-Methylacetoacetyl-CoA. Propanoyl-CoA + Acetyl-CoA <=> CoA + 2-Methylacetoacetyl-CoA (R00927, EC 2.3.1.16). Catalysed by acetyl-CoA acyltransferase: fadI, fadA.
  cis-beta-D-Glucosyl-2-hydroxycinnamate <=> cis-2-Hydroxycinnamate. cis-beta-D-Glucosyl-2-hydroxycinnamate + H2O <=> cis-2-Hydroxycinnamate + D-Glucose (R04998, EC 3.2.1.21). Catalysed by beta-glucosidase: AL536_05080; beta-glucosidase: AL536_04055.
  Acetaldehyde <=> Acetate. Acetaldehyde + NADP+ + H2O <=> Acetate + NADPH + H+ (R00711, EC 1.2.1.-). Catalysed by aldehyde dehydrogenase: AL536_05760.
  Malonyl-CoA <=> Dodecanoyl-[acyl-carrier protein]. Malonyl-CoA + Acetyl-CoA <=> Dodecanoyl-[acyl-carrier protein] (R11671). Catalysed by 3-oxoacyl-[acyl-carrier protein] reductase: AL536_05180, fabG (AL536_05190), AL536_10480, AL536_11635; [acyl-carrier-protein] S-malonyltransferase: fabD.
  L-Aspartate <=> Oxaloacetate. L-Aspartate + 2-Oxoglutarate <=> Oxaloacetate + L-Glutamate (R00355, EC 2.6.1.1). Catalysed by aspartate aminotransferase: AL536_04260.
  Oxaloacetate <=> Phosphoenolpyruvate. ATP + Oxaloacetate <=> ADP + Phosphoenolpyruvate + CO2 (R00341, EC 4.1.1.49). Catalysed by phosphoenolpyruvate carboxykinase (ATP): pckA (AL536_21250).
  Pyruvate <=> Phosphoenolpyruvate. ATP + Pyruvate + H2O <=> AMP + Phosphoenolpyruvate + Orthophosphate (R00199, EC 2.7.9.2). Catalysed by pyruvate, water dikinase: AL536_00740.
  Pyruvate <=> Phosphoenolpyruvate. ATP + Pyruvate <=> ADP + Phosphoenolpyruvate (R00200, EC 2.7.1.40). Catalysed by pyruvate kinase: pyk (AL536_02860), pyk (AL536_10555), AL536_18340.
  Pyruvate <=> Acetyl-CoA. Pyruvate + CoA + NAD+ <=> Acetyl-CoA + CO2 + NADH + H+ (R00209, EC 1.2.1.104). Catalysed by pyruvate dehydrogenase E1 component: aceE (AL536_08205); dihydrolipoyl dehydrogenase: lpdA; pyruvate dehydrogenase E2 component (dihydrolipoyllysine-residue acetyltransferase): aceF (AL536_08210).
  Pyruvate <=> Acetyl-CoA. 2 Reduced ferredoxin + Acetyl-CoA + CO2 + 2 H+ <=> 2 Oxidized ferredoxin + Pyruvate + CoA (R01196, EC 1.2.7.11). Catalysed by 2-oxoglutarate/2-oxoacid ferredoxin oxidoreductase subunit alpha: AL536_11205; 2-oxoglutarate/2-oxoacid ferredoxin oxidoreductase subunit beta: AL536_11210.
  4-Coumarate <=> 4-Hydroxystyrene. 4-Coumarate <=> 4-Hydroxystyrene + CO2 (R02952, EC 4.1.1.102). Catalysed by flavin prenyltransferase: AL536_22260.
  Sinapyl alcohol <=> Syringyl lignin (R03919, EC 1.11.1.21). Catalysed by catalase-peroxidase: katG (AL536_14035).
  L-Tyrosine <=> 3-(4-Hydroxyphenyl)pyruvate. L-Tyrosine + 2-Oxoglutarate <=> 3-(4-Hydroxyphenyl)pyruvate + L-Glutamate (R00734, EC 2.6.1.1, 2.6.1.57, 2.6.1.9). Catalysed by aspartate aminotransferase: AL536_04260; histidinol-phosphate aminotransferase: AL536_07050, AL536_12000; aromatic-amino-acid transaminase: AL536_10360, AL536_12850.
  Coniferyl alcohol <=> Guaiacyl lignin (R02596, EC 1.11.1.21). Catalysed by catalase-peroxidase: katG.
  4-Coumaryl alcohol <=> p-Hydroxyphenyl lignin (R04007, EC 1.11.1.21). Catalysed by catalase-peroxidase: katG.
  Dimethylallyl diphosphate <=> tRNA containing 6-isopentenyladenosine. Dimethylallyl diphosphate + tRNA adenine <=> Diphosphate + tRNA containing 6-isopentenyladenosine (R01122, EC 2.5.1.75). Catalysed by tRNA dimethylallyltransferase: AL536_19095.
  Dimethylallyl diphosphate <=> 1-Hydroxy-2-methyl-2-butenyl 4-diphosphate. Dimethylallyl diphosphate + 2 Oxidized ferredoxin + H2O <=> 1-Hydroxy-2-methyl-2-butenyl 4-diphosphate + 2 Reduced ferredoxin + 2 H+ (R08210, EC 1.17.7.4). Catalysed by 4-hydroxy-3-methylbut-2-en-1-yl diphosphate reductase: AL536_08705.
  Menaquinone <=> Menaquinol. Menaquinone + H+ + NADH <=> Menaquinol + NAD+ (R02964, EC 1.6.5.2). Catalysed by NAD(P)H dehydrogenase (quinone): AL536_09645, AL536_17775.
  Isochorismate <=> (2S,3S)-2,3-Dihydro-2,3-dihydroxybenzoate. Isochorismate + H2O <=> (2S,3S)-2,3-Dihydro-2,3-dihydroxybenzoate + Pyruvate (R03037, EC 3.3.2.1). Catalysed by bifunctional isochorismate lyase / aryl carrier protein: AL536_11425.
  (2S,3S)-2,3-Dihydro-2,3-dihydroxybenzoate <=> 2,3-Dihydroxybenzoate. (2S,3S)-2,3-Dihydro-2,3-dihydroxybenzoate + NAD+ <=> 2,3-Dihydroxybenzoate + NADH + H+ (R01505, EC 1.3.1.28). Catalysed by 2,3-dihydro-2,3-dihydroxybenzoate dehydrogenase: AL536_11440.
  2,3-Dihydroxybenzoate <=> Enterochelin. 6 ATP + 3 2,3-Dihydroxybenzoate + 3 L-Serine <=> Enterochelin + 6 AMP + 6 Diphosphate (R07644, EC 6.3.2.14). Catalysed by bifunctional isochorismate lyase / aryl carrier protein: AL536_11425; enterobactin synthetase component D / holo-[acyl-carrier protein] synthase: AL536_11500; 2,3-dihydroxybenzoate---[aryl-carrier protein] ligase: AL536_11430; L-serine---[L-seryl-carrier protein] ligase: AL536_11455.
  Phylloquinol <=> Phylloquinone. Phylloquinone + NADH + H+ <=> Phylloquinol + NAD+ (R03816, EC 1.6.5.2). Catalysed by NAD(P)H dehydrogenase (quinone): AL536_09645, AL536_17775.
  L-Valine <=> 3-Methyl-2-oxobutanoic acid. L-Valine + Pyruvate <=> 3-Methyl-2-oxobutanoic acid + L-Alanine (R01215, EC 2.6.1.66). Catalysed by valine--pyruvate aminotransferase: AL536_20235; alanine-synthesizing transaminase: AL536_10650.
  2-Oxoglutarate <=> Succinyl-CoA. 2 Reduced ferredoxin + Succinyl-CoA + CO2 + 2 H+ <=> 2 Oxidized ferredoxin + 2-Oxoglutarate + CoA (R01197, EC 1.2.7.11, 1.2.7.3). Catalysed by 2-oxoglutarate/2-oxoacid ferredoxin oxidoreductase subunit alpha: AL536_11205; 2-oxoglutarate/2-oxoacid ferredoxin oxidoreductase subunit beta: AL536_11210.
  2-Oxoglutarate <=> Succinyl-CoA. 2-Oxoglutarate + CoA + NAD+ <=> Succinyl-CoA + CO2 + NADH + H+ (R08549, EC 1.2.1.105). Catalysed by 2-oxoglutarate dehydrogenase E1 component: AL536_10030; dihydrolipoyl dehydrogenase: lpdA; 2-oxoglutarate dehydrogenase E2 component (dihydrolipoamide succinyltransferase): AL536_10035.
  L-Glutamate <=> 2-Oxoglutarate. 2 L-Glutamate + NADP+ <=> L-Glutamine + 2-Oxoglutarate + NADPH + H+ (R00114, EC 1.4.1.13). Catalysed by glutamate synthase (NADPH) large chain: AL536_17725, AL536_17735; glutamate synthase (NADPH) small chain: gltD (AL536_17730), AL536_17740.
  L-Glutamate <=> L-Glutamyl 5-phosphate. ATP + L-Glutamate <=> ADP + L-Glutamyl 5-phosphate (R00239, EC 2.7.2.11). Catalysed by glutamate 5-kinase: AL536_09065.
  L-Glutamate <=> N-Acetyl-L-glutamate. Acetyl-CoA + L-Glutamate <=> CoA + N-Acetyl-L-glutamate (R00259, EC 2.3.1.1). Catalysed by argininosuccinate lyase / amino-acid N-acetyltransferase: AL536_21785; amino-acid N-acetyltransferase: argA (AL536_17365); N-acetylglutamate synthase: AL536_11395.
  N-Acetyl-L-glutamate <=> N-Acetyl-L-glutamate 5-phosphate. ATP + N-Acetyl-L-glutamate <=> ADP + N-Acetyl-L-glutamate 5-phosphate (R02649, EC 2.7.2.8). Catalysed by acetylglutamate kinase: argB (AL536_21775).
  L-Glutamate + L-Aspartate 4-semialdehyde <=> 2-Oxoglutarate + L-2,4-Diaminobutanoate (R06977, EC 2.6.1.76). Catalysed by diaminobutyrate-2-oxoglutarate transaminase: ectB (AL536_01495), AL536_12650.
  Uroporphyrinogen I <=> Coproporphyrinogen I. Uroporphyrinogen I <=> Coproporphyrinogen I + 4 CO2 (R04972, EC 4.1.1.37). Catalysed by uroporphyrinogen decarboxylase: AL536_19215.
  Heme <=> Heme O. Heme + H2O + trans,trans-Farnesyl diphosphate <=> Heme O + Diphosphate (R07411, EC 2.5.1.141). Catalysed by heme o synthase: AL536_00580, AL536_07465.
  Heme O <=> Heme A. Heme O + H2O + 2 Acceptor <=> Heme A + 2 Reduced acceptor (R07412, EC 1.17.99.9). Catalysed by heme a synthase: AL536_00575.
  Heme <=> Biliverdin-IX-delta. Heme + 3 Reduced acceptor + 3 Oxygen <=> Biliverdin-IX-delta + CO + Fe2+ + 3 Acceptor + 3 H2O (R11816, EC 1.14.99.58). Catalysed by heme oxygenase (biliverdin-IX-beta and delta-forming): hutZ (AL536_01280).
  3-Phospho-D-glycerate <=> 3-Phospho-D-glyceroyl phosphate. ATP + 3-Phospho-D-glycerate <=> ADP + 3-Phospho-D-glyceroyl phosphate (R01512, EC 2.7.2.3). Catalysed by phosphoglycerate kinase: pgk (AL536_18380).
  3-Phospho-D-glycerate <=> 3-Phosphonooxypyruvate. 3-Phospho-D-glycerate + NAD+ <=> 3-Phosphonooxypyruvate + NADH + H+ (R01513, EC 1.1.1.95). Catalysed by D-3-phosphoglycerate dehydrogenase / 2-oxoglutarate reductase: AL536_04380, AL536_07890.
  L-Serine <=> Pyruvate. L-Serine <=> Pyruvate + Ammonia (R00220, EC 4.3.1.17, 4.3.1.19). Catalysed by L-serine dehydratase: AL536_12895, AL536_15580; threonine dehydratase: ilvA (AL536_20190).
  L-Serine <=> O-Phospho-L-serine. O-Phospho-L-serine + H2O <=> L-Serine + Orthophosphate (R00582, EC 3.1.3.3). Catalysed by phosphoserine phosphatase: serB (AL536_17575).
  O-Phospho-L-serine <=> 3-Phosphonooxypyruvate. O-Phospho-L-serine + 2-Oxoglutarate <=> 3-Phosphonooxypyruvate + L-Glutamate (R04173, EC 2.6.1.52). Catalysed by phosphoserine aminotransferase: AL536_14975.
  L-Cystathionine <=> L-Homocysteine. L-Cystathionine + H2O <=> L-Homocysteine + Ammonia + Pyruvate (R01286, EC 4.4.1.13). Catalysed by cysteine-S-conjugate beta-lyase: AL536_12375; cysteine-S-conjugate beta-lyase: AL536_03370.
  L-Homocysteine <=> L-Methionine. 5-Methyltetrahydrofolate + L-Homocysteine <=> Tetrahydrofolate + L-Methionine (R00946, EC 2.1.1.13). Catalysed by 5-methyltetrahydrofolate--homocysteine methyltransferase: AL536_18845.
  2-(2'-Methylthio)ethylmalic acid <=> 3-(2'-Methylthio)ethylmalic acid (R08620, EC 4.2.1.170). Catalysed by 3-isopropylmalate/(R)-2-methylmalate dehydratase large subunit: leuC.
  2-Oxo-5-methylthiopentanoic acid <=> Homomethionine. 2-Oxo-5-methylthiopentanoic acid + L-Amino acid <=> Homomethionine + 2-Oxo acid (R08622, EC 2.6.1.-). Catalysed by branched-chain amino acid aminotransferase: AL536_20180.
  L-Homocysteine <=> L-Methionine. 5-Methyltetrahydropteroyltri-L-glutamate + L-Homocysteine <=> Tetrahydropteroyltri-L-glutamate + L-Methionine (R04405, EC 2.1.1.14). Catalysed by 5-methyltetrahydropteroyltriglutamate--homocysteine methyltransferase: AL536_01740, AL536_14860.
  D-Glycerate <=> 2-Phospho-D-glycerate. D-Glycerate + ATP <=> 2-Phospho-D-glycerate + ADP (R08572, EC 2.7.1.165). Catalysed by glycerate 2-kinase: AL536_05880, AL536_06565.
  2-Phospho-D-glycerate <=> Phosphoenolpyruvate. 2-Phospho-D-glycerate <=> Phosphoenolpyruvate + H2O (R00658, EC 4.2.1.11). Catalysed by enolase 1/2/3: AL536_08040.
  2-Phospho-D-glycerate <=> 3-Phospho-D-glycerate (R01518, EC 5.4.2.12). Catalysed by 2,3-bisphosphoglycerate-independent phosphoglycerate mutase: AL536_19195.
  Ammonia <=> Carbamoyl phosphate. ATP + Ammonia + HCO3- <=> ADP + Carbamoyl phosphate + H2O (R00150, EC 2.7.2.2). Catalysed by carbamate kinase: arcC (AL536_21485).
  Ammonia <=> L-Glutamine. L-Glutamine + H2O <=> L-Glutamate + Ammonia (R00256, EC 3.5.1.2, 6.3.5.5). Catalysed by glutaminase: AL536_18495; carbamoyl-phosphate synthase large subunit: carB; carbamoyl-phosphate synthase small subunit: AL536_17800.
  L-Proline <=> (S)-1-Pyrroline-5-carboxylate. L-Proline + NAD+ <=> (S)-1-Pyrroline-5-carboxylate + NADH + H+ (R01248, EC 1.5.1.2). Catalysed by pyrroline-5-carboxylate reductase: AL536_04900, AL536_18460.
  L-Proline <=> (S)-1-Pyrroline-5-carboxylate. L-Proline + NADP+ <=> (S)-1-Pyrroline-5-carboxylate + NADPH + H+ (R01251, EC 1.5.1.2). Catalysed by pyrroline-5-carboxylate reductase: AL536_04900, AL536_18460.
  L-Proline <=> (S)-1-Pyrroline-5-carboxylate. L-Proline + Quinone <=> (S)-1-Pyrroline-5-carboxylate + Hydroquinone (R01253, EC 1.5.5.2). Catalysed by RHH-type transcriptional regulator, proline utilization regulon repressor / proline dehydrogenase / delta 1-pyrroline-5-carboxylate dehydrogenase: AL536_00005.
  ATP + Glycerol <=> ADP + sn-Glycerol 3-phosphate (R00847, EC 2.7.1.30). Catalysed by glycerol kinase: glpK (AL536_02465).
  Links Triacylglycerol and 1,2-Diacyl-sn-glycerol. Triacylglycerol + H2O <=> 1,2-Diacyl-sn-glycerol + Fatty acid (R02250, EC 3.1.1.3). Catalysed by triacylglycerol lipase: AL536_05460.
  CDP-diacylglycerol <=> Phosphatidylserine. CDP-diacylglycerol + L-Serine <=> CMP + Phosphatidylserine (R01800, EC 2.7.8.8). Catalysed by CDP-diacylglycerol---serine O-phosphatidyltransferase: AL536_19320.
